One subsystem of iML1515_standlized (Lactobacillus_reuteri_MM41A_GEM), a genome-scale metabolic model of Escherichia coli str. K-12 substr. MG1655: 14 reactions and 22 genes.
The model file names no subsystems; reactions are grouped by the subsystem or pathway that their identifiers have in BiGG, VMH, KEGG or MetaCyc, so a group may be only a fragment of its pathway.

- 2-Demethylmenaquinol 8 + Fumarate → 2-Demethylmenaquinone 8 + Succinate in the cytosol. Fumarate reductase (EC 1.3.99.1), encoded by frdB and frdC and frdD and frdA.
- ATP + CoA + Succinate ⇌ ADP + Phosphate + Succinyl-CoA in the cytosol. Succinyl-CoA synthetase (ADP-forming) (EC 6.2.1.5), encoded by sucD and sucC.
- Fumarate + H2O ⇌ L-Malate in the cytosol. Fumarase (EC 4.2.1.2), encoded by fumB or fumA or fumC.
- L-Malate + NAD+ ⇌ H+ + NADH + Oxaloacetate in the cytosol. Malate dehydrogenase (EC 1.1.1.299, 1.1.1.37), encoded by mdh.
- Acetyl-CoA + H2O + Oxaloacetate → Citrate + CoA + H+ in the cytosol. Citrate synthase (EC 2.3.3.1, 2.3.3.16, 2.3.3.3), encoded by gltA.
- Citrate → Acetate + Oxaloacetate in the cytosol. Citrate lyase (EC 4.1.3.6), encoded by citX and citF and citD and citE.
- Citrate ⇌ Cis-Aconitate + H2O in the cytosol. Aconitase (half-reaction A, Citrate hydro-lyase) (EC 4.2.1.3), encoded by acnB or acnA.
- Cis-Aconitate + H2O ⇌ Isocitrate in the cytosol. Aconitase (half-reaction B, Isocitrate hydro-lyase) (EC 4.2.1.3), encoded by acnB or acnA.
- Isocitrate + NADP+ ⇌ 2-Oxoglutarate + CO2 + NADPH in the cytosol. Isocitrate dehydrogenase (NADP) (EC 1.1.1.42), encoded by icd.
- 2-Oxoglutarate + CoA + NAD+ → CO2 + NADH + Succinyl-CoA in the cytosol. 2-Oxogluterate dehydrogenase (EC 1.2.1.52, 1.2.4.2, 1.8.1.4, 2.3.1.61), encoded by lpd and sucB and sucA.
- L-Malate + Menaquinone 8 → Menaquinol 8 + Oxaloacetate in the cytosol. Malate dehydrogenase (menaquinone 8 as acceptor), encoded by mqo.
- Fumarate + Menaquinol 8 → Menaquinone 8 + Succinate in the cytosol. Fumarate reductase, encoded by frdB and frdC and frdD and frdA.
- L-Malate + Ubiquinone-8 → Oxaloacetate + Ubiquinol-8 in the cytosol. Malate dehydrogenase (ubiquinone 8 as acceptor), encoded by mqo.
- L-Malate + O2 → Hydrogen peroxide + Oxaloacetate in the cytosol. Malate oxidase (EC 1.1.5.4), no gene assigned.

Genes: gltA, icd, frdB, frdC, frdD, frdA, mdh, fumB, fumA, fumC, citX, citF, citD, citE, lpd, sucB, sucA, mqo, sucD, sucC, acnB, acnA

Subsystem: Citric Acid Cycle